# Biosynthesis of secondary metabolites - Crenobacter cavernae (part 2 of 2)
KEGG pathway ccah01110
Organism: Crenobacter cavernae (Prokaryotes > Bacteria > Betaproteobacteria > Crenobacter)
The steps and any description are KEGG's general ones. This genome's genes are matched to them by orthology.

Further reactions:
- trans,trans-Farnesyl diphosphate <=> di-trans,poly-cis-Undecaprenyl diphosphate. trans,trans-Farnesyl diphosphate + 8 Isopentenyl diphosphate <=> di-trans,poly-cis-Undecaprenyl diphosphate + 8 Diphosphate (R06447, EC 2.5.1.31). Catalysed by undecaprenyl diphosphate synthase: uppS (DWG20_11865).
- trans,trans-Farnesyl diphosphate <=> all-trans-Octaprenyl diphosphate. trans,trans-Farnesyl diphosphate + 5 Isopentenyl diphosphate <=> all-trans-Octaprenyl diphosphate + 5 Diphosphate (R09248, EC 2.5.1.90). Catalysed by octaprenyl-diphosphate synthase: DWG20_07515.
- S-Farnesyl protein <=> Protein C-terminal S-farnesyl-L-cysteine. S-Farnesyl protein + H2O <=> Protein C-terminal S-farnesyl-L-cysteine + Peptide (R09845, EC 3.4.24.84). Catalysed by STE24 endopeptidase: DWG20_13405.
- Acyl-carrier protein + Malonyl-CoA <=> Malonyl-[acyl-carrier protein]. Malonyl-CoA + Acyl-carrier protein <=> CoA + Malonyl-[acyl-carrier protein] (R01626, EC 2.3.1.39). Catalysed by [acyl-carrier-protein] S-malonyltransferase: fabD (DWG20_09715).
- Acetyl-CoA <=> Malonyl-CoA. ATP + Acetyl-CoA + HCO3- <=> ADP + Orthophosphate + Malonyl-CoA (R00742, EC 6.4.1.2). Catalysed by acetyl-CoA carboxylase, biotin carboxylase subunit: accC (DWG20_02200); acetyl-CoA carboxylase carboxyl transferase subunit alpha: DWG20_12670; acetyl-CoA carboxylase carboxyl transferase subunit beta: DWG20_10615; acetyl-CoA carboxylase biotin carboxyl carrier protein: DWG20_02195.
- Acetaldehyde <=> Acetate. Acetaldehyde + NAD+ + H2O <=> Acetate + NADH + H+ (R00710, EC 1.2.1.3). Catalysed by aldehyde dehydrogenase (NAD+): DWG20_01485.
- Acetate <=> Acetyl-CoA. ATP + Acetate + CoA <=> AMP + Diphosphate + Acetyl-CoA (R00235, EC 6.2.1.1). Catalysed by acetyl-CoA synthetase: acs (DWG20_14210).
- Propanoyl-CoA + Acetyl-CoA <=> 2-Methylacetoacetyl-CoA. Propanoyl-CoA + Acetyl-CoA <=> CoA + 2-Methylacetoacetyl-CoA (R00927, EC 2.3.1.16). Catalysed by acetyl-CoA acyltransferase: DWG20_11655.
- Malonyl-CoA <=> Dodecanoyl-[acyl-carrier protein]. Malonyl-CoA + Acetyl-CoA <=> Dodecanoyl-[acyl-carrier protein] (R11671). Catalysed by 3-oxoacyl-[acyl-carrier protein] reductase: DWG20_05495, DWG20_08890, DWG20_09720, DWG20_11170; enoyl-[acyl-carrier protein] reductase I: DWG20_14435; [acyl-carrier-protein] S-malonyltransferase: fabD.
- Pyruvate <=> Phosphoenolpyruvate. ATP + Pyruvate + H2O <=> AMP + Phosphoenolpyruvate + Orthophosphate (R00199, EC 2.7.9.2). Catalysed by pyruvate, water dikinase: DWG20_01880.
- Pyruvate <=> Phosphoenolpyruvate. ATP + Pyruvate <=> ADP + Phosphoenolpyruvate (R00200, EC 2.7.1.40). Catalysed by pyruvate kinase: pyk (DWG20_00710).
- Pyruvate <=> Acetyl-CoA. Pyruvate + CoA + NAD+ <=> Acetyl-CoA + CO2 + NADH + H+ (R00209, EC 1.2.1.104). Catalysed by pyruvate dehydrogenase E1 component: aceE (DWG20_06485); dihydrolipoyl dehydrogenase: lpdA, DWG20_13515; pyruvate dehydrogenase E2 component (dihydrolipoyllysine-residue acetyltransferase): aceF (DWG20_06490).
- 4-Coumarate <=> 4-Hydroxystyrene. 4-Coumarate <=> 4-Hydroxystyrene + CO2 (R02952, EC 4.1.1.102). Catalysed by flavin prenyltransferase: DWG20_01675.
- L-Tyrosine <=> 3-(4-Hydroxyphenyl)pyruvate. L-Tyrosine + 2-Oxoglutarate <=> 3-(4-Hydroxyphenyl)pyruvate + L-Glutamate (R00734, EC 2.6.1.57, 2.6.1.9). Catalysed by histidinol-phosphate aminotransferase: DWG20_06775, DWG20_13195; aromatic-amino-acid transaminase: DWG20_04715, DWG20_11585.
- Dimethylallyl diphosphate <=> tRNA containing 6-isopentenyladenosine. Dimethylallyl diphosphate + tRNA adenine <=> Diphosphate + tRNA containing 6-isopentenyladenosine (R01122, EC 2.5.1.75). Catalysed by tRNA dimethylallyltransferase: DWG20_00510.
- Dimethylallyl diphosphate <=> 1-Hydroxy-2-methyl-2-butenyl 4-diphosphate. Dimethylallyl diphosphate + 2 Oxidized ferredoxin + H2O <=> 1-Hydroxy-2-methyl-2-butenyl 4-diphosphate + 2 Reduced ferredoxin + 2 H+ (R08210, EC 1.17.7.4). Catalysed by 4-hydroxy-3-methylbut-2-en-1-yl diphosphate reductase: DWG20_08935.
- Menaquinone <=> Menaquinol. Menaquinone + H+ + NADH <=> Menaquinol + NAD+ (R02964, EC 1.6.5.2). Catalysed by NAD(P)H dehydrogenase (quinone): DWG20_07385.
- Futalosine <=> Dehypoxanthine futalosine. Futalosine + H2O <=> Dehypoxanthine futalosine + Hypoxanthine (R08587, EC 3.2.2.26). Catalysed by futalosine hydrolase: DWG20_05160.
- Phylloquinol <=> Phylloquinone. Phylloquinone + NADH + H+ <=> Phylloquinol + NAD+ (R03816, EC 1.6.5.2). Catalysed by NAD(P)H dehydrogenase (quinone): DWG20_07385.
- L-Valine <=> 3-Methyl-2-oxobutanoic acid. L-Valine + Pyruvate <=> 3-Methyl-2-oxobutanoic acid + L-Alanine (R01215, EC 2.6.1.66). Catalysed by alanine-synthesizing transaminase: DWG20_02150.
- 2-Oxoglutarate <=> Succinyl-CoA. 2-Oxoglutarate + CoA + NAD+ <=> Succinyl-CoA + CO2 + NADH + H+ (R08549, EC 1.2.1.105). Catalysed by 2-oxoglutarate dehydrogenase E1 component: DWG20_00975; dihydrolipoyl dehydrogenase: lpdA, DWG20_13515; 2-oxoglutarate dehydrogenase E2 component (dihydrolipoamide succinyltransferase): DWG20_00970.
- L-Glutamate <=> 2-Oxoglutarate. 2 L-Glutamate + NADP+ <=> L-Glutamine + 2-Oxoglutarate + NADPH + H+ (R00114, EC 1.4.1.13). Catalysed by glutamate synthase (NADPH) large chain: DWG20_07840; glutamate synthase (NADPH) small chain: DWG20_07845.
- L-Glutamate <=> L-Glutamyl 5-phosphate. ATP + L-Glutamate <=> ADP + L-Glutamyl 5-phosphate (R00239, EC 2.7.2.11). Catalysed by glutamate 5-kinase: DWG20_03685.
- L-Glutamate <=> N-Acetyl-L-glutamate. Acetyl-CoA + L-Glutamate <=> CoA + N-Acetyl-L-glutamate (R00259, EC 2.3.1.1). Catalysed by glutamate N-acetyltransferase / amino-acid N-acetyltransferase: DWG20_06980; amino-acid N-acetyltransferase: DWG20_01755.
- N-Acetyl-L-glutamate <=> N-Acetyl-L-glutamate 5-phosphate. ATP + N-Acetyl-L-glutamate <=> ADP + N-Acetyl-L-glutamate 5-phosphate (R02649, EC 2.7.2.8). Catalysed by acetylglutamate kinase: argB (DWG20_02850).
- Uroporphyrinogen I <=> Coproporphyrinogen I. Uroporphyrinogen I <=> Coproporphyrinogen I + 4 CO2 (R04972, EC 4.1.1.37). Catalysed by uroporphyrinogen decarboxylase: DWG20_02250.
- Protoporphyrin <=> Magnesium protoporphyrin. ATP + Protoporphyrin + Magnesium cation + H2O <=> ADP + Orthophosphate + Magnesium protoporphyrin + 2 H+ (R03877, EC 6.6.1.1). Catalysed by magnesium chelatase subunit D: DWG20_14495.
- Heme <=> Heme O. Heme + H2O + trans,trans-Farnesyl diphosphate <=> Heme O + Diphosphate (R07411, EC 2.5.1.141). Catalysed by heme o synthase: DWG20_06750.
- Heme O <=> Heme A. Heme O + H2O + 2 Acceptor <=> Heme A + 2 Reduced acceptor (R07412, EC 1.17.99.9). Catalysed by heme a synthase: DWG20_06745.
- Heme <=> Biliverdin-IX-delta. Heme + 3 Reduced acceptor + 3 Oxygen <=> Biliverdin-IX-delta + CO + Fe2+ + 3 Acceptor + 3 H2O (R11816, EC 1.14.99.58). Catalysed by heme oxygenase (biliverdin-IX-beta and delta-forming): DWG20_03335.
- 3-Phospho-D-glycerate <=> 3-Phospho-D-glyceroyl phosphate. ATP + 3-Phospho-D-glycerate <=> ADP + 3-Phospho-D-glyceroyl phosphate (R01512, EC 2.7.2.3). Catalysed by phosphoglycerate kinase: DWG20_05295.
- L-Serine <=> Pyruvate. L-Serine <=> Pyruvate + Ammonia (R00220, EC 4.3.1.17, 4.3.1.19). Catalysed by L-serine dehydratase: DWG20_08590, DWG20_15560; threonine dehydratase: ilvA (DWG20_11275).
- L-Serine <=> O-Phospho-L-serine. O-Phospho-L-serine + H2O <=> L-Serine + Orthophosphate (R00582, EC 3.1.3.3). Catalysed by phosphoserine phosphatase: serB (DWG20_09085).
- O-Phospho-L-serine <=> 3-Phosphonooxypyruvate. O-Phospho-L-serine + 2-Oxoglutarate <=> 3-Phosphonooxypyruvate + L-Glutamate (R04173, EC 2.6.1.52). Catalysed by phosphoserine aminotransferase: DWG20_13215.
- L-Homocysteine <=> L-Methionine. 5-Methyltetrahydrofolate + L-Homocysteine <=> Tetrahydrofolate + L-Methionine (R00946, EC 2.1.1.13). Catalysed by 5-methyltetrahydrofolate--homocysteine methyltransferase: DWG20_05170.
- 2-(2'-Methylthio)ethylmalic acid <=> 3-(2'-Methylthio)ethylmalic acid (R08620, EC 4.2.1.170). Catalysed by 3-isopropylmalate/(R)-2-methylmalate dehydratase large subunit: leuC.
- 2-Oxo-5-methylthiopentanoic acid <=> Homomethionine. 2-Oxo-5-methylthiopentanoic acid + L-Amino acid <=> Homomethionine + 2-Oxo acid (R08622, EC 2.6.1.-). Catalysed by branched-chain amino acid aminotransferase: DWG20_11535.
- L-Homocysteine <=> L-Methionine. 5-Methyltetrahydropteroyltri-L-glutamate + L-Homocysteine <=> Tetrahydropteroyltri-L-glutamate + L-Methionine (R04405, EC 2.1.1.14). Catalysed by 5-methyltetrahydropteroyltriglutamate--homocysteine methyltransferase: DWG20_08800.
- L-Homocysteine <=> L-Methionine. S-Methyl-L-methionine + L-Homocysteine <=> 2 L-Methionine (R11063, EC 2.1.1.10). Catalysed by homocysteine S-methyltransferase: DWG20_10750.
- D-Glycerate <=> 2-Phospho-D-glycerate. D-Glycerate + ATP <=> 2-Phospho-D-glycerate + ADP (R08572, EC 2.7.1.165). Catalysed by glycerate 2-kinase: DWG20_00770.
- 2-Phospho-D-glycerate <=> Phosphoenolpyruvate. 2-Phospho-D-glycerate <=> Phosphoenolpyruvate + H2O (R00658, EC 4.2.1.11). Catalysed by enolase 1/2/3: DWG20_09475.
- 2-Phospho-D-glycerate <=> 3-Phospho-D-glycerate (R01518, EC 5.4.2.11, 5.4.2.12). Catalysed by 2,3-bisphosphoglycerate-independent phosphoglycerate mutase: DWG20_01735; 2,3-bisphosphoglycerate-dependent phosphoglycerate mutase: DWG20_12110.
- Ammonia <=> L-Glutamine. L-Glutamine + H2O <=> L-Glutamate + Ammonia (R00256, EC 6.3.5.5). Catalysed by carbamoyl-phosphate synthase large subunit: DWG20_02480; carbamoyl-phosphate synthase small subunit: DWG20_02490.
- L-Proline <=> (S)-1-Pyrroline-5-carboxylate. L-Proline + NAD+ <=> (S)-1-Pyrroline-5-carboxylate + NADH + H+ (R01248, EC 1.5.1.2). Catalysed by pyrroline-5-carboxylate reductase: DWG20_05355.
- L-Proline <=> (S)-1-Pyrroline-5-carboxylate. L-Proline + NADP+ <=> (S)-1-Pyrroline-5-carboxylate + NADPH + H+ (R01251, EC 1.5.1.2). Catalysed by pyrroline-5-carboxylate reductase: DWG20_05355.
- L-Proline <=> (S)-1-Pyrroline-5-carboxylate. L-Proline + Quinone <=> (S)-1-Pyrroline-5-carboxylate + Hydroquinone (R01253, EC 1.5.5.2). Catalysed by RHH-type transcriptional regulator, proline utilization regulon repressor / proline dehydrogenase / delta 1-pyrroline-5-carboxylate dehydrogenase: DWG20_14965.
- ATP + Glycerol <=> ADP + sn-Glycerol 3-phosphate (R00847, EC 2.7.1.30). Catalysed by glycerol kinase: glpK (DWG20_04955).
- Links D-Glyceraldehyde and D-Glycerate. D-Glyceraldehyde + NAD+ + H2O <=> D-Glycerate + NADH + H+ (R01752, EC 1.2.1.3). Catalysed by aldehyde dehydrogenase (NAD+): DWG20_01485.
- CDP-diacylglycerol <=> Phosphatidylserine. CDP-diacylglycerol + L-Serine <=> CMP + Phosphatidylserine (R01800, EC 2.7.8.8). Catalysed by CDP-diacylglycerol---serine O-phosphatidyltransferase: pssA (DWG20_06675).
- Phosphatidylserine <=> Phosphatidylethanolamine. Phosphatidylserine <=> Phosphatidylethanolamine + CO2 (R02055, EC 4.1.1.65). Catalysed by phosphatidylserine decarboxylase: psd (DWG20_06670).
- Phosphatidate <=> CDP-diacylglycerol. CTP + Phosphatidate <=> Diphosphate + CDP-diacylglycerol (R01799, EC 2.7.7.41). Catalysed by phosphatidate cytidylyltransferase: DWG20_11870.
- Phosphatidate <=> 1-Acyl-sn-glycerol 3-phosphate. Phosphatidate + CoA <=> 1-Acyl-sn-glycerol 3-phosphate + Acyl-CoA (R02241, EC 2.3.1.51). Catalysed by 1-acyl-sn-glycerol-3-phosphate acyltransferase: DWG20_07745, DWG20_09050.
- 1,2-Diacyl-sn-glycerol <=> Phosphatidate. ATP + 1,2-Diacyl-sn-glycerol <=> ADP + Phosphatidate (R02240, EC 2.7.1.107). Catalysed by diacylglycerol kinase (ATP): DWG20_03735.
- Phosphatidylcholine <=> (9Z,12Z,15Z)-Octadecatrienoic acid. Phosphatidylcholine + H2O <=> 1-Acyl-sn-glycero-3-phosphocholine + (9Z,12Z,15Z)-Octadecatrienoic acid (R07859, EC 3.1.1.4). Catalysed by phospholipase A1/A2: DWG20_01990.
- Phosphatidylcholine <=> (9Z,12Z,15Z)-Octadecatrienoic acid. Phosphatidylcholine + H2O <=> 2-Acyl-sn-glycero-3-phosphocholine + (9Z,12Z,15Z)-Octadecatrienoic acid (R07860, EC 3.1.1.32). Catalysed by phospholipase A1/A2: DWG20_01990.
- Phosphatidylethanolamine <=> Phosphatidyl-N-methylethanolamine. S-Adenosyl-L-methionine + Phosphatidylethanolamine <=> S-Adenosyl-L-homocysteine + Phosphatidyl-N-methylethanolamine (R02056, EC 2.1.1.17). Catalysed by phosphatidylethanolamine/phosphatidyl-N-methylethanolamine N-methyltransferase: DWG20_04645.
- Phosphatidyl-N-methylethanolamine <=> Phosphatidyl-N-dimethylethanolamine. S-Adenosyl-L-methionine + Phosphatidyl-N-methylethanolamine <=> S-Adenosyl-L-homocysteine + Phosphatidyl-N-dimethylethanolamine (R03424, EC 2.1.1.71). Catalysed by phosphatidylethanolamine/phosphatidyl-N-methylethanolamine N-methyltransferase: DWG20_04645.
- Phosphatidyl-N-dimethylethanolamine <=> Phosphatidylcholine. S-Adenosyl-L-methionine + Phosphatidyl-N-dimethylethanolamine <=> S-Adenosyl-L-homocysteine + Phosphatidylcholine (R01320, EC 2.1.1.71). Catalysed by phosphatidylethanolamine/phosphatidyl-N-methylethanolamine N-methyltransferase: DWG20_04645.
- ADP <=> ATP. ATP + NDP <=> ADP + Nucleoside triphosphate (R00331, EC 2.7.4.6). Catalysed by nucleoside-diphosphate kinase: DWG20_09860.
- L-Glutamate 5-semialdehyde <=> L-Glutamyl 5-phosphate. L-Glutamate 5-semialdehyde + Orthophosphate + NADP+ <=> L-Glutamyl 5-phosphate + NADPH + H+ (R03313, EC 1.2.1.41). Catalysed by glutamate-5-semialdehyde dehydrogenase: DWG20_04310.
- N-Acetyl-L-glutamate 5-semialdehyde <=> N-Acetyl-L-glutamate 5-phosphate. N-Acetyl-L-glutamate 5-semialdehyde + Orthophosphate + NADP+ <=> N-Acetyl-L-glutamate 5-phosphate + NADPH + H+ (R03443, EC 1.2.1.38). Catalysed by N-acetyl-gamma-glutamyl-phosphate reductase: DWG20_08315.
- S-Adenosylmethioninamine + Putrescine <=> Spermidine. S-Adenosylmethioninamine + Putrescine <=> 5'-Methylthioadenosine + Spermidine (R01920, EC 2.5.1.16). Catalysed by spermidine synthase: DWG20_03070, DWG20_13965.
- sn-Glycerol 3-phosphate <=> Glycerone phosphate. sn-Glycerol 3-phosphate + NAD+ <=> Glycerone phosphate + NADH + H+ (R00842, EC 1.1.1.94). Catalysed by glycerol-3-phosphate dehydrogenase (NAD(P)+): DWG20_02220.
- sn-Glycerol 3-phosphate <=> Glycerone phosphate. sn-Glycerol 3-phosphate + NADP+ <=> Glycerone phosphate + NADPH + H+ (R00844, EC 1.1.1.94). Catalysed by glycerol-3-phosphate dehydrogenase (NAD(P)+): DWG20_02220.
- sn-Glycerol 3-phosphate <=> Glycerone phosphate. sn-Glycerol 3-phosphate + FAD <=> Glycerone phosphate + FADH2 (R00848, EC 1.1.5.3). Catalysed by glycerol-3-phosphate dehydrogenase: DWG20_03050.
- sn-Glycerol 3-phosphate <=> 1-Acyl-sn-glycerol 3-phosphate. Acyl phosphate + sn-Glycerol 3-phosphate <=> 1-Acyl-sn-glycerol 3-phosphate + Orthophosphate (R12241, EC 2.3.1.275). Catalysed by acyl phosphate:glycerol-3-phosphate acyltransferase: plsY (DWG20_08350).
- D-Ribulose 5-phosphate <=> D-Xylulose 5-phosphate (R01529, EC 5.1.3.1). Catalysed by ribulose-phosphate 3-epimerase: DWG20_11770.
- 2-Polyprenyl-6-methoxyphenol <=> 2-Polyprenyl-6-methoxy-1,4-benzoquinone. 2-Polyprenyl-6-methoxyphenol + Oxygen <=> 2-Polyprenyl-6-methoxy-1,4-benzoquinone + H2O (R08773, EC 1.14.13.-). Catalysed by 2-octaprenyl-6-methoxyphenol hydroxylase: DWG20_10280.
- 2-Polyprenyl-6-methoxy-1,4-benzoquinone <=> 2-Polyprenyl-3-methyl-6-methoxy-1,4-benzoquinone. 2-Polyprenyl-6-methoxy-1,4-benzoquinone + S-Adenosyl-L-methionine <=> 2-Polyprenyl-3-methyl-6-methoxy-1,4-benzoquinone + S-Adenosyl-L-homocysteine (R08774). Catalysed by demethylmenaquinone methyltransferase / 2-methoxy-6-polyprenyl-1,4-benzoquinol methylase: DWG20_02175.
- 2-Polyprenyl-3-methyl-6-methoxy-1,4-benzoquinone <=> 2-Polyprenyl-3-methyl-5-hydroxy-6-methoxy-1,4-benzoquinone. 2-Polyprenyl-3-methyl-6-methoxy-1,4-benzoquinone + Reduced acceptor + Oxygen <=> 2-Polyprenyl-3-methyl-5-hydroxy-6-methoxy-1,4-benzoquinone + Acceptor + H2O (R08775, EC 1.14.13.-). Catalysed by 3-demethoxyubiquinol 3-hydroxylase: DWG20_01345.
- D-Fructose 1,6-bisphosphate <=> Glycerone phosphate + D-Glyceraldehyde 3-phosphate (R01068, EC 4.1.2.13). Catalysed by fructose-bisphosphate aldolase, class II: DWG20_05305.
- D-Glyceraldehyde 3-phosphate <=> Glycerone phosphate (R01015, EC 5.3.1.1). Catalysed by triosephosphate isomerase (TIM): DWG20_08055.
- D-Glyceraldehyde 3-phosphate <=> 3-Phospho-D-glyceroyl phosphate. D-Glyceraldehyde 3-phosphate + Orthophosphate + NAD+ <=> 3-Phospho-D-glyceroyl phosphate + NADH + H+ (R01061, EC 1.2.1.12). Catalysed by glyceraldehyde 3-phosphate dehydrogenase (phosphorylating): gap (DWG20_05290).
- D-Glyceraldehyde 3-phosphate + D-Fructose 6-phosphate <=> D-Erythrose 4-phosphate + D-Xylulose 5-phosphate. D-Fructose 6-phosphate + D-Glyceraldehyde 3-phosphate <=> D-Erythrose 4-phosphate + D-Xylulose 5-phosphate (R01067, EC 2.2.1.1). Catalysed by transketolase: tkt (DWG20_05285), DWG20_06020, DWG20_06025.
- D-Glyceraldehyde 3-phosphate + Sedoheptulose 7-phosphate <=> D-Xylulose 5-phosphate + D-Ribose 5-phosphate. Sedoheptulose 7-phosphate + D-Glyceraldehyde 3-phosphate <=> D-Ribose 5-phosphate + D-Xylulose 5-phosphate (R01641, EC 2.2.1.1). Catalysed by transketolase: tkt, DWG20_06020, DWG20_06025.
- D-Ribose 5-phosphate <=> 5-Phospho-alpha-D-ribose 1-diphosphate. ATP + D-Ribose 5-phosphate <=> AMP + 5-Phospho-alpha-D-ribose 1-diphosphate (R01049, EC 2.7.6.1). Catalysed by ribose-phosphate pyrophosphokinase: DWG20_07775.
- D-Ribose 5-phosphate <=> D-Ribulose 5-phosphate (R01056, EC 5.3.1.6). Catalysed by ribose 5-phosphate isomerase A: DWG20_15520.
- D-Glyceraldehyde 3-phosphate + Sedoheptulose 7-phosphate <=> D-Erythrose 4-phosphate + D-Fructose 6-phosphate. Sedoheptulose 7-phosphate + D-Glyceraldehyde 3-phosphate <=> D-Erythrose 4-phosphate + D-Fructose 6-phosphate (R08575, EC 2.2.1.2). Catalysed by transaldolase: tal (DWG20_06595).
- D-Fructose 6-phosphate <=> D-Fructose 1,6-bisphosphate. D-Fructose 1,6-bisphosphate + H2O <=> D-Fructose 6-phosphate + Orthophosphate (R00762, EC 3.1.3.11). Catalysed by fructose-1,6-bisphosphatase I: DWG20_14630.
- L-2-Aminoadipate <=> 2-Oxoadipate. L-2-Aminoadipate + 2-Oxoglutarate <=> 2-Oxoadipate + L-Glutamate (R01939, EC 2.6.1.39). Catalysed by 2-aminoadipate transaminase: DWG20_01390.
- 2-Oxoadipate <=> Glutaryl-CoA. 2-Oxoadipate + CoA + NAD+ <=> Glutaryl-CoA + CO2 + NADH + H+ (R01933, EC 1.2.1.-). Catalysed by dihydrolipoyl dehydrogenase: lpdA, DWG20_13515; 2-oxoglutarate dehydrogenase E2 component (dihydrolipoamide succinyltransferase): DWG20_00970.
- Glutaryl-CoA <=> Crotonoyl-CoA. Glutaryl-CoA + Electron-transferring flavoprotein <=> Crotonoyl-CoA + Reduced electron-transferring flavoprotein + CO2 (R02488, EC 1.3.8.6). Catalysed by glutaryl-CoA dehydrogenase: DWG20_02835.
- Indole <=> L-Tryptophan. L-Serine + Indole <=> L-Tryptophan + H2O (R00674, EC 4.2.1.20). Catalysed by tryptophan synthase alpha chain: DWG20_10610; tryptophan synthase beta chain: trpB.
- S-Adenosyl-L-methionine <=> S-Adenosylmethioninamine. S-Adenosyl-L-methionine + H+ <=> S-Adenosylmethioninamine + CO2 (R00178, EC 4.1.1.50). Catalysed by S-adenosylmethionine decarboxylase: speD (DWG20_13945).
- L-Arginine <=> Agmatine. L-Arginine <=> Agmatine + CO2 (R00566, EC 4.1.1.19). Catalysed by arginine decarboxylase: DWG20_07825; arginine decarboxylase: speA (DWG20_10710).
- Agmatine <=> Putrescine. Agmatine + H2O <=> Putrescine + Urea (R01157, EC 3.5.3.11). Catalysed by agmatinase: DWG20_01520, speB (DWG20_06345), speB (DWG20_08630).
- Agmatine <=> N-Carbamoylputrescine. Agmatine + H2O <=> N-Carbamoylputrescine + Ammonia (R01416, EC 3.5.3.12). Catalysed by agmatine deiminase: aguA (DWG20_14925).
- Prephenate <=> 3-(4-Hydroxyphenyl)pyruvate. Prephenate + NAD+ <=> 3-(4-Hydroxyphenyl)pyruvate + CO2 + NADH + H+ (R01728, EC 1.3.1.12). Catalysed by prephenate dehydrogenase: DWG20_09755.
- Isocitrate <=> Oxalosuccinate. Isocitrate + NADP+ <=> Oxalosuccinate + NADPH + H+ (R01899, EC 1.1.1.42). Catalysed by isocitrate dehydrogenase: DWG20_08465, DWG20_08470.
- Oxalosuccinate <=> 2-Oxoglutarate. Oxalosuccinate <=> 2-Oxoglutarate + CO2 (R00268, EC 1.1.1.42). Catalysed by isocitrate dehydrogenase: DWG20_08465, DWG20_08470.
- (S)-Malate <=> Fumarate. (S)-Malate <=> Fumarate + H2O (R01082, EC 4.2.1.2). Catalysed by fumarate hydratase, class I: DWG20_09160; fumarate hydratase, class II: fumC (DWG20_09155).
- D-Glucose 1-phosphate <=> alpha-D-Glucose 6-phosphate (R00959, EC 5.4.2.2). Catalysed by phosphomannomutase / phosphoglucomutase: DWG20_11680.
- alpha-D-Glucose 6-phosphate <=> beta-D-Glucose 6-phosphate (R02739, EC 5.3.1.9). Catalysed by glucose-6-phosphate isomerase: DWG20_04750, DWG20_13395.
- beta-D-Glucose 6-phosphate <=> D-Glucono-1,5-lactone 6-phosphate. beta-D-Glucose 6-phosphate + NADP+ <=> D-Glucono-1,5-lactone 6-phosphate + NADPH + H+ (R02736, EC 1.1.1.363, 1.1.1.49). Catalysed by glucose-6-phosphate 1-dehydrogenase: zwf (DWG20_04765).
- D-Glucono-1,5-lactone 6-phosphate <=> 6-Phospho-D-gluconate. D-Glucono-1,5-lactone 6-phosphate + H2O <=> 6-Phospho-D-gluconate (R02035, EC 3.1.1.31). Catalysed by 6-phosphogluconolactonase: pgl (DWG20_04760), pgl (DWG20_12265).
- beta-D-Glucose 6-phosphate <=> D-Glucono-1,5-lactone 6-phosphate. beta-D-Glucose 6-phosphate + NAD+ <=> D-Glucono-1,5-lactone 6-phosphate + NADH + H+ (R10907, EC 1.1.1.363). Catalysed by glucose-6-phosphate 1-dehydrogenase: zwf.
- alpha-D-Glucose 6-phosphate <=> beta-D-Fructose 6-phosphate (R02740, EC 5.3.1.9). Catalysed by glucose-6-phosphate isomerase: DWG20_04750, DWG20_13395.
- alpha-D-Glucose 6-phosphate <=> D-Fructose 6-phosphate (R13199, EC 5.3.1.9). Catalysed by glucose-6-phosphate isomerase: DWG20_04750, DWG20_13395.
- D-Glucose 1-phosphate <=> D-Glucose 6-phosphate (R08639, EC 5.4.2.2). Catalysed by phosphomannomutase / phosphoglucomutase: DWG20_11680.
- D-Glucose 6-phosphate <=> D-Glucose. ATP + D-Glucose <=> ADP + D-Glucose 6-phosphate (R00299, EC 2.7.1.2). Catalysed by glucokinase: DWG20_12260.
- D-Glucose 6-phosphate <=> D-Fructose 6-phosphate (R00771, EC 5.3.1.9). Catalysed by glucose-6-phosphate isomerase: DWG20_04750, DWG20_13395.
- 1D-myo-Inositol 3-phosphate <=> myo-Inositol. 1D-myo-Inositol 3-phosphate + H2O <=> myo-Inositol + Orthophosphate (R01187, EC 3.1.3.25). Catalysed by myo-inositol-1(or 4)-monophosphatase: DWG20_05885, DWG20_08650.
- L-Homoserine <=> O-Succinyl-L-homoserine. Succinyl-CoA + L-Homoserine <=> CoA + O-Succinyl-L-homoserine (R01777, EC 2.3.1.46). Catalysed by homoserine O-acetyltransferase/O-succinyltransferase: DWG20_07320.
- O-Succinyl-L-homoserine <=> Succinate + L-Cystathionine. O-Succinyl-L-homoserine + L-Cysteine <=> L-Cystathionine + Succinate (R03260, EC 2.5.1.48). Catalysed by cystathionine gamma-synthase: DWG20_07830.
- Succinate <=> Succinyl-CoA. ATP + Succinate + CoA <=> ADP + Orthophosphate + Succinyl-CoA (R00405, EC 6.2.1.5). Catalysed by succinyl-CoA synthetase alpha subunit: DWG20_00955; succinyl-CoA synthetase beta subunit: DWG20_00960.
- Succinate <=> Fumarate. Quinone + Succinate <=> Hydroquinone + Fumarate (R02164, EC 1.3.5.1). Catalysed by succinate dehydrogenase flavoprotein subunit: sdhA (DWG20_00995); succinate dehydrogenase iron-sulfur subunit: DWG20_00990; succinate dehydrogenase cytochrome b subunit: sdhC (DWG20_01005); succinate dehydrogenase membrane anchor subunit: sdhD (DWG20_01000).
- L-Threonine <=> Glycine. L-Threonine <=> Glycine + Acetaldehyde (R00751, EC 4.1.2.48). Catalysed by threonine aldolase: DWG20_04350.
- L-Threonine <=> 2-Oxobutanoate. L-Threonine <=> 2-Oxobutanoate + Ammonia (R00996, EC 4.3.1.19). Catalysed by threonine dehydratase: ilvA.
- Fe-coproporphyrin III <=> Coproporphyrin III. Fe-coproporphyrin III + 2 H+ <=> Coproporphyrin III + Fe2+ (R11329, EC 4.99.1.9). Catalysed by protoporphyrin/coproporphyrin ferrochelatase: DWG20_13065.
- Aminofructose 6-phosphate <=> Iminoerythrose 4-phosphate. Aminofructose 6-phosphate + D-Ribose 5-phosphate <=> Iminoerythrose 4-phosphate + Sedoheptulose 7-phosphate (R06590, EC 2.2.1.1). Catalysed by transketolase: tkt, DWG20_06020, DWG20_06025.
- AMP <=> ADP. ATP + AMP <=> 2 ADP (R00127, EC 2.7.4.3). Catalysed by adenylate kinase: DWG20_01695.
- IMP <=> 1-(5'-Phosphoribosyl)-5-formamido-4-imidazolecarboxamide. IMP + H2O <=> 1-(5'-Phosphoribosyl)-5-formamido-4-imidazolecarboxamide (R01127, EC 3.5.4.10). Catalysed by phosphoribosylaminoimidazolecarboxamide formyltransferase / IMP cyclohydrolase: DWG20_06525.
- IMP <=> Xanthosine 5'-phosphate. IMP + NAD+ + H2O <=> Xanthosine 5'-phosphate + NADH + H+ (R01130, EC 1.1.1.205). Catalysed by IMP dehydrogenase: DWG20_15435.
- Xanthosine 5'-phosphate <=> Xanthine. Xanthosine 5'-phosphate + Diphosphate <=> Xanthine + 5-Phospho-alpha-D-ribose 1-diphosphate (R02142, EC 2.4.2.22, 2.4.2.8). Catalysed by hypoxanthine phosphoribosyltransferase: DWG20_07890; xanthine phosphoribosyltransferase: DWG20_06695.
- Xanthosine 5'-phosphate <=> Xanthosine. Xanthosine 5'-phosphate + H2O <=> Xanthosine + Orthophosphate (R02719, EC 3.1.3.5). Catalysed by 5'-nucleotidase: DWG20_05330; 5'/3'-nucleotidase: DWG20_08390.
- Xanthosine <=> Xanthine. Xanthosine + Orthophosphate <=> Xanthine + alpha-D-Ribose 1-phosphate (R02297, EC 2.4.2.1). Catalysed by purine/pyrimidine-nucleoside phosphorylase: DWG20_14390.
- L-Asparagine <=> L-Aspartate. L-Asparagine + H2O <=> L-Aspartate + Ammonia (R00485, EC 3.5.1.1). Catalysed by L-asparaginase: DWG20_01465.
- Sulfate <=> Adenylyl sulfate. ATP + Sulfate <=> Diphosphate + Adenylyl sulfate (R00529, EC 2.7.7.4). Catalysed by sulfate adenylyltransferase subunit 1: DWG20_11090; sulfate adenylyltransferase subunit 2: DWG20_11085.
- L-Asparagine <=> L-Aspartate. ATP + L-Aspartate + L-Glutamine + H2O <=> AMP + Diphosphate + L-Asparagine + L-Glutamate (R00578, EC 6.3.5.4). Catalysed by asparagine synthase (glutamine-hydrolysing): asnB (DWG20_07440).
- N-Acetylornithine <=> L-Ornithine. N-Acetylornithine + H2O <=> Acetate + L-Ornithine (R00669, EC 3.5.1.16). Catalysed by acetylornithine deacetylase: argE (DWG20_11940).
- Ethanol <=> Acetaldehyde. Ethanol + NAD+ <=> Acetaldehyde + NADH + H+ (R00754, EC 1.1.1.1). Catalysed by S-(hydroxymethyl)glutathione dehydrogenase / alcohol dehydrogenase: DWG20_02795.
- 5-Phosphoribosylamine <=> 5-Phospho-alpha-D-ribose 1-diphosphate. 5-Phosphoribosylamine + Diphosphate + L-Glutamate <=> L-Glutamine + 5-Phospho-alpha-D-ribose 1-diphosphate + H2O (R01072, EC 2.4.2.14). Catalysed by amidophosphoribosyltransferase: DWG20_11625.
- L-Leucine <=> 4-Methyl-2-oxopentanoate. L-Leucine + 2-Oxoglutarate <=> 4-Methyl-2-oxopentanoate + L-Glutamate (R01090, EC 2.6.1.42). Catalysed by branched-chain amino acid aminotransferase: DWG20_11535.
- beta-D-Glucose <=> beta-D-Glucose 6-phosphate. ATP + beta-D-Glucose <=> ADP + beta-D-Glucose 6-phosphate (R01600, EC 2.7.1.2). Catalysed by glucokinase: DWG20_12260.
- Apo-[acyl-carrier protein] <=> Acyl-carrier protein. CoA + Apo-[acyl-carrier protein] <=> Adenosine 3',5'-bisphosphate + Acyl-carrier protein (R01625, EC 2.7.8.7). Catalysed by holo-[acyl-carrier protein] synthase: DWG20_10960.
- alpha-D-Glucose <=> alpha-D-Glucose 6-phosphate. ATP + alpha-D-Glucose <=> ADP + alpha-D-Glucose 6-phosphate (R01786, EC 2.7.1.2). Catalysed by glucokinase: DWG20_12260.
- N-Acetylornithine <=> N-Acetyl-L-glutamate 5-semialdehyde. N-Acetylornithine + 2-Oxoglutarate <=> N-Acetyl-L-glutamate 5-semialdehyde + L-Glutamate (R02283, EC 2.6.1.11). Catalysed by acetylornithine/N-succinyldiaminopimelate aminotransferase: DWG20_00950.
- Links (S)-2-Methylbutanoyl-CoA and CoA. (S)-2-Methylbutanoyl-CoA + Enzyme N6-(dihydrolipoyl)lysine <=> CoA + [Dihydrolipoyllysine-residue (2-methylpropanoyl)transferase] S-(2-methylbutanoyl)dihydrolipoyllysine (R03174, EC 2.3.1.168). Catalysed by 2-oxoisovalerate dehydrogenase E2 component (dihydrolipoyl transacylase): DWG20_14295.
- 5-Phosphoribosylamine <=> 5'-Phosphoribosylglycinamide. ATP + 5-Phosphoribosylamine + Glycine <=> ADP + Orthophosphate + 5'-Phosphoribosylglycinamide (R04144, EC 6.3.4.13). Catalysed by phosphoribosylamine---glycine ligase: DWG20_06535.
- 5'-Phosphoribosylglycinamide <=> 5'-Phosphoribosyl-N-formylglycinamide. 10-Formyltetrahydrofolate + 5'-Phosphoribosylglycinamide <=> Tetrahydrofolate + 5'-Phosphoribosyl-N-formylglycinamide (R04325, EC 2.1.2.2). Catalysed by phosphoribosylglycinamide formyltransferase 1: DWG20_02065.
- 5'-Phosphoribosyl-N-formylglycinamide <=> 2-(Formamido)-N1-(5'-phosphoribosyl)acetamidine. ATP + 5'-Phosphoribosyl-N-formylglycinamide + L-Glutamine + H2O <=> ADP + Orthophosphate + 2-(Formamido)-N1-(5'-phosphoribosyl)acetamidine + L-Glutamate (R04463, EC 6.3.5.3). Catalysed by phosphoribosylformylglycinamidine synthase: DWG20_12560.
- 2-(Formamido)-N1-(5'-phosphoribosyl)acetamidine <=> Aminoimidazole ribotide. ATP + 2-(Formamido)-N1-(5'-phosphoribosyl)acetamidine <=> ADP + Orthophosphate + Aminoimidazole ribotide (R04208, EC 6.3.3.1). Catalysed by phosphoribosylformylglycinamidine cyclo-ligase: DWG20_02060.
- Aminoimidazole ribotide <=> 5-Carboxyamino-1-(5-phospho-D-ribosyl)imidazole. ATP + Aminoimidazole ribotide + HCO3- <=> ADP + Orthophosphate + 5-Carboxyamino-1-(5-phospho-D-ribosyl)imidazole (R07404, EC 6.3.4.18). Catalysed by 5-(carboxyamino)imidazole ribonucleotide synthase: DWG20_04025.
- 5-Carboxyamino-1-(5-phospho-D-ribosyl)imidazole <=> 1-(5-Phospho-D-ribosyl)-5-amino-4-imidazolecarboxylate (R07405, EC 5.4.99.18). Catalysed by 5-(carboxyamino)imidazole ribonucleotide mutase: purE (DWG20_04030).
- 1-(5-Phospho-D-ribosyl)-5-amino-4-imidazolecarboxylate <=> 1-(5'-Phosphoribosyl)-5-amino-4-(N-succinocarboxamide)-imidazole. ATP + 1-(5-Phospho-D-ribosyl)-5-amino-4-imidazolecarboxylate + L-Aspartate <=> ADP + Orthophosphate + 1-(5'-Phosphoribosyl)-5-amino-4-(N-succinocarboxamide)-imidazole (R04591, EC 6.3.2.6). Catalysed by phosphoribosylaminoimidazole-succinocarboxamide synthase: DWG20_04020.
- 1-(5'-Phosphoribosyl)-5-amino-4-(N-succinocarboxamide)-imidazole <=> 1-(5'-Phosphoribosyl)-5-amino-4-imidazolecarboxamide. 1-(5'-Phosphoribosyl)-5-amino-4-(N-succinocarboxamide)-imidazole <=> Fumarate + 1-(5'-Phosphoribosyl)-5-amino-4-imidazolecarboxamide (R04559, EC 4.3.2.2). Catalysed by adenylosuccinate lyase: DWG20_02590.
- 1-(5'-Phosphoribosyl)-5-amino-4-imidazolecarboxamide <=> 1-(5'-Phosphoribosyl)-5-formamido-4-imidazolecarboxamide. 10-Formyltetrahydrofolate + 1-(5'-Phosphoribosyl)-5-amino-4-imidazolecarboxamide <=> Tetrahydrofolate + 1-(5'-Phosphoribosyl)-5-formamido-4-imidazolecarboxamide (R04560, EC 2.1.2.3). Catalysed by phosphoribosylaminoimidazolecarboxamide formyltransferase / IMP cyclohydrolase: DWG20_06525.
- 2-Octaprenyl-6-methoxy-1,4-benzoquinone <=> 2-Octaprenyl-3-methyl-6-methoxy-1,4-benzoquinone. 2-Octaprenyl-6-methoxy-1,4-benzoquinone + S-Adenosyl-L-methionine <=> 2-Octaprenyl-3-methyl-6-methoxy-1,4-benzoquinone + S-Adenosyl-L-homocysteine (R04990). Catalysed by demethylmenaquinone methyltransferase / 2-methoxy-6-polyprenyl-1,4-benzoquinol methylase: DWG20_02175.
- 2-Octaprenyl-3-methyl-5-hydroxy-6-methoxy-1,4-benzoquinone <=> Ubiquinone-8. 2-Octaprenyl-3-methyl-5-hydroxy-6-methoxy-1,4-benzoquinone + S-Adenosyl-L-methionine <=> Ubiquinone-8 + S-Adenosyl-L-homocysteine (R05614, EC 2.1.1.64). Catalysed by 2-polyprenyl-6-hydroxyphenyl methylase / 3-demethylubiquinone-9 3-methyltransferase: DWG20_01120.
- UDP-glucose <=> D-Glucose 1-phosphate. UTP + D-Glucose 1-phosphate <=> Diphosphate + UDP-glucose (R00289, EC 2.7.7.9). Catalysed by UTP--glucose-1-phosphate uridylyltransferase: galU (DWG20_07885).
- D-Fructose <=> D-Fructose 6-phosphate. ATP + D-Fructose <=> ADP + D-Fructose 6-phosphate (R00760, EC 2.7.1.4). Catalysed by fructokinase: DWG20_04015.
- (S)-3-Methyl-2-oxopentanoic acid + Enzyme N6-(lipoyl)lysine <=> [Dihydrolipoyllysine-residue (2-methylpropanoyl)transferase] S-(2-methylbutanoyl)dihydrolipoyllysine + CO2 (R04225, EC 1.2.4.4). Catalysed by 2-oxoisovalerate dehydrogenase E1 component subunit alpha: pdhA (DWG20_14305); 2-oxoisovalerate dehydrogenase E1 component subunit beta: DWG20_14300.
- Prephytoene diphosphate <=> all-trans-Phytoene + Diphosphate (R07270, EC 2.5.1.32). Catalysed by 15-cis-phytoene synthase: hpnD.
- Enzyme N6-(dihydrolipoyl)lysine + NAD+ <=> Enzyme N6-(lipoyl)lysine + NADH + H+ (R07618, EC 1.8.1.4). Catalysed by dihydrolipoyl dehydrogenase: lpdA, DWG20_13515.

Other genes on the map:
- DWG20_09705: phosphate acyltransferase PlsX [K03621; EC 2.3.1.274]
- aguB (DWG20_14360): N-carbamoylputrescine amidase [K12251; EC 3.5.1.53]

Modules complete in this genome:
- Valine/isoleucine biosynthesis, pyruvate => valine / 2-oxobutanoate => isoleucine (M00019)
- Cysteine biosynthesis, serine => cysteine (M00021)
- Shikimate pathway, phosphoenolpyruvate + erythrose-4P => chorismate (M00022)
- Tryptophan biosynthesis, chorismate => tryptophan (M00023)
- Phenylalanine biosynthesis, chorismate => phenylpyruvate => phenylalanine (M00024)
- Histidine biosynthesis, PRPP => histidine (M00026)
- Glyoxylate cycle (M00012)
- Ubiquinone biosynthesis, prokaryotes, chorismate (+ polyprenyl-PP) => ubiquinol (M00117)
- Threonine biosynthesis, aspartate => homoserine => threonine (M00018)
- Heme biosynthesis, plants and bacteria, glutamate => heme (M00121)
- Leucine biosynthesis, 2-oxoisovalerate => 2-oxoisocaproate (M00432)
- Siroheme biosynthesis, glutamyl-tRNA => siroheme (M00846)
- dTDP-L-Rha biosynthesis, Glc-1P => dTDP-L-Rha (M00793)
